Organism: Homo sapiens
Category: Metabolic

Summary:
A triglyceride (TG, triacylglycerol, TAG, or triacylglyceride) is an ester derived from glycerol and three fatty acids. Triglycerides are the main constituents of body fat in humans and other animals, as well as vegetable fat. They are also present in the blood to enable the bidirectional transference of adipose fat and blood glucose from the liver, and are a major component of human skin oils. (Wikipedia) De novo biosynthesis of triglycerides is also known as the phosphatidic acid pathway, and it is mainly associated with the liver and adipose tissue. All membrane-localized enzymes are coloured dark green in the image. First, dihydroxyacetone phosphate (or glycerone phosphate) from glycolysis is used by the cytosolic enzyme glycerol-3-phosphate dehydrogenase [NAD(+)] to synthesize sn-glycerol 3-phosphate. Second, the mitochondrial outer membrane enzyme glycerol-3-phosphate acyltransferase esterifies an acyl-group to the sn-1 position of sn-glycerol 3-phosphate to form 1-acyl-sn-glycerol 3-phosphate (lysophosphatidic acid or LPA). The next three steps are localized to the endoplasmic reticulum membrane. The enzyme 1-acyl-sn-glycerol-3-phosphate acyltransferase converts LPA into phosphatidic acid (1,2-diacyl-sn-glycerol 3-phosphate) by esterifying an acyl-group to the sn-2 position of the glycerol backbone. Next, magnesium-dependent phosphatidate phosphatase catalyzes the conversion of phosphatidic acid into diacylglycerol. Last, the enzyme diacylglycerol O-acyltransferase synthesizes triacylglycerol from diacylglycerol and a fatty acyl-CoA.

Reactions:
1. NADH + Dihydroxyacetone phosphate + Hydrogen Ion => NAD + Glycerol 3-phosphate; catalyst: Glycerol-3-phosphate dehydrogenase [NAD(+)], cytoplasmic (GPD1)
2. Isoheneicosanoyl-CoA + Glycerol 3-phosphate => Coenzyme A + LPA(i-21:0/0:0); catalyst: Glycerol-3-phosphate acyltransferase 1, mitochondrial (GPAM)
3. LPA(i-21:0/0:0) + Isodocosanoyl-CoA => Coenzyme A + PA(i-21:0/i-22:0); catalyst: 1-acyl-sn-glycerol-3-phosphate acyltransferase alpha (AGPAT1)
4. Water + PA(i-21:0/i-22:0) => DG(i-21:0/i-22:0/0:0) + Phosphate; catalyst: Phosphatidate phosphatase LPIN1 (LPIN1)
5. DG(i-21:0/i-22:0/0:0) + Isononadecanoyl-CoA => Coenzyme A + TG(i-21:0/i-22:0/i-19:0); catalyst: Diacylglycerol O-acyltransferase 1 (DGAT1)

Linked pathways:
Glycolysis via Dihydroxyacetone phosphate

Proteins:
Glycerol-3-phosphate acyltransferase 1, mitochondrial (GPAM, Q9HCL2); Glycerol-3-phosphate dehydrogenase [NAD(+)], cytoplasmic (GPD1, P21695); 1-acyl-sn-glycerol-3-phosphate acyltransferase alpha (AGPAT1, Q99943); Diacylglycerol O-acyltransferase 1 (DGAT1, O75907); Phosphatidate phosphatase LPIN1 (LPIN1, Q14693)

Metabolites:
Coenzyme A; DG(i-21:0/i-22:0/0:0); Dihydroxyacetone phosphate; Glycerol 3-phosphate; Hydrogen Ion; Isodocosanoyl-CoA; Isoheneicosanoyl-CoA; Isononadecanoyl-CoA; LPA(i-21:0/0:0); NAD; NADH; PA(i-21:0/i-22:0); Phosphate; TG(i-21:0/i-22:0/i-19:0); Water

References:
PMID 18238778, PMID 21873652, PMID 16214399, PMID 8944226, PMID 24549054, PMID 7772607, PMID 14702039, PMID 17974005

Pathway: De Novo Triacylglycerol Biosynthesis TG(i-21:0/i-22:0/i-19:0) (SMP0041546, PW042450)